One subsystem of Cecum.out.p_ctg.gfa.seq.fa.len.linear.fa.bin.684 (ParkinsonLab/ChickenGIT_modeling), a genome-scale metabolic model of an organism or community that the file does not name: 7 reactions and 5 genes.

reaction | equation | compartment | EC | gene rule | PMID
pyruvate:NAD+ 2-oxidoreductase (CoA-acetylating) | Pyruvate + NAD + CoA → CO2 + NADH + Acetyl-CoA | cytosol | 1.8.1.4, 1.6.4.3 | sequence_5_109041_110417 | -
glycine synthase | NAD + Glycine + Tetrahydrofolate → CO2 + NADH + NH3 + 5-10-Methylenetetrahydrofolate | cytosol | 2.1.2.10 | sequence_11_6163_4979 or sequence_5_105279_106550 or sequence_11_7700_6618 or sequence_5_103742_104824 or sequence_5_109041_110417 | -
Dihydrolipoamide:NAD+ oxidoreductase | NAD + Dihydrolipoamide ⇌ H+ + NADH + Lipoamide | cytosol | 1.8.1.4, 1.6.4.3 | sequence_5_109041_110417 | -
2-oxoadipate dehydrogenase complex | H+ + NAD + CoA + 2-Oxoadipate → CO2 + NADH + Glutaryl-CoA | cytosol | 1.8.1.4, 1.6.4.3 | sequence_5_109041_110417 | -
dihydrolipoylprotein:NAD+ oxidoreductase | NAD + Dihydrolipolprotein ⇌ H+ + NADH + Lipoylprotein | cytosol | 1.8.1.4, 1.6.4.3 | sequence_5_109041_110417 | -
2-Oxoglutarate dehydrogenase complex | NAD + CoA + 2-Oxoglutarate → CO2 + NADH + Succinyl-CoA | cytosol | 1.8.1.4, 1.6.4.3 | sequence_5_109041_110417 | -
enzyme N6-(dihydrolipoyl)lysine:NAD+ oxidoreductase | NAD + Dihydrolipoamide-E ⇌ H+ + NADH + Enzyme N6-(lipoyl)lysine | cytosol | 1.8.1.4, 1.6.4.3 | sequence_5_109041_110417 | -

Genes: sequence_5_109041_110417, sequence_11_6163_4979, sequence_5_105279_106550, sequence_11_7700_6618, sequence_5_103742_104824

Subsystem: 2-oxoglutarate decarboxylation to succinyl-CoA